One subsystem of EMBL GEMs Trueperella pyogenes 331 TPYO, a genome-scale metabolic model of Trueperella pyogenes 331 TPYO: 9 reactions and 4 genes.
The model file names no subsystems; reactions are grouped by the subsystem or pathway that their identifiers have in BiGG, VMH, KEGG or MetaCyc, so a group may be only a fragment of its pathway.

- H2O + Two disacharide linked murein units, pentapeptide crosslinked tetrapeptide (A2pm->D-ala) (middle of chain) → Two linked disacharide pentapeptide and tetrapeptide murein units (uncrosslinked, middle of chain) in the periplasm. Murein D,D-endopeptidase (murein5px4p) (periplasm), encoded by WP_048711470.1.
- H2O + Three disacharide linked murein units (tetrapeptide crosslinked tetrapeptide (A2pm->D-ala) & tetrapeptide corsslinked tetrapeptide (A2pm->D-ala)) (middle of chain) → Three disacharide linked murein units (tetrapeptide crosslinked tetrapeptide (A2pm->D-ala), one uncrosslinked tetrapaptide) (middle of chain) in the periplasm. Murein D,D-endopeptidase (murein4px4px4p) (periplasm), encoded by WP_048711470.1.
- Three disacharide linked murein units (tetrapeptide crosslinked tetrapeptide (A2pm->D-ala), one uncrosslinked tetrapaptide) (middle of chain) → N-Acetyl-D-glucosamine(anhydrous)N-Acetylmuramyl-tetrapeptide + Two disacharide linked murein units, tetrapeptide corsslinked tetrapeptide (A2pm->D-ala) (middle of chain) in the periplasm. Murein lytic transglycosylase (murein4px4p4p) (periplasm), no gene assigned.
- N-Acetyl-D-glucosamine(anhydrous)N-Acetylmuramyl-tetrapeptide + H2O → L-alanine-D-glutamate-meso-2,6-diaminoheptanedioate-D-alanine + N-Acetyl-D-glucosamine(anhydrous)N-Acetylmuramic acid in the periplasm. N-Acetyl-D-glucosamine(anhydrous)N-Acetylmuramyl-tetrapeptide amidase (periplasm), no gene assigned.
- H2O + Two disacharide linked murein units, tetrapeptide corsslinked tetrapeptide (A2pm->D-ala) (middle of chain) → Two linked disacharide tetrapeptide murein units (uncrosslinked, middle of chain) in the periplasm. Murein D,D-endopeptidase (murein4px4p) (periplasm), encoded by WP_048711470.1.
- Two linked disacharide tetrapeptide murein units (uncrosslinked, middle of chain) → 2 N-Acetyl-D-glucosamine(anhydrous)N-Acetylmuramyl-tetrapeptide in the periplasm. Murein lytic transglycosylase (murein4p4p) (periplasm), no gene assigned.
- H2O + Two disacharide linked murein units, pentapeptide corsslinked tripeptide (A2pm->A2pm) (middle of chain) → Two linked disacharide pentapeptide and tripeptide murein units (uncrosslinked, middle of chain) in the periplasm. Murein L,D-endopeptidase (murein5px3p) (periplasm), encoded by WP_048712224.1 or WP_048713397.1 or WP_080978633.1.
- Two linked disacharide tetrapeptide and tripeptide murein units (uncrosslinked, middle of chain) → N-Acetyl-D-glucosamine(anhydrous)N-Acetylmuramyl-tripeptide + N-Acetyl-D-glucosamine(anhydrous)N-Acetylmuramyl-tetrapeptide in the periplasm. Murein lytic transglycosylase (murein4p3p) (periplasm), no gene assigned.
- N-Acetyl-D-glucosamine(anhydrous)N-Acetylmuramyl-tripeptide + H2O → L-alanine-D-glutamate-meso-2,6-diaminoheptanedioate + N-Acetyl-D-glucosamine(anhydrous)N-Acetylmuramic acid in the periplasm. N-Acetyl-D-glucosamine(anhydrous)N-Acetylmuramyl-tripeptide amidase (periplasm), no gene assigned.

Genes: WP_048711470.1, WP_048712224.1, WP_048713397.1, WP_080978633.1

Subsystem: Murein Recycling